Arginine and proline metabolism in Lactobacillus crispatus
Subsystem of Lactobacillus crispatus strain VMC3 (Tjmoutinho/Lactobacillus), a genome-scale metabolic model of Lactobacillus crispatus. It holds 12 reactions and 12 genes.
The model file names no subsystems; reactions are grouped by the subsystem or pathway that their identifiers have in BiGG, VMH, KEGG or MetaCyc, so a group may be only a fragment of its pathway.

1. Creatinine iminohydrolase (rxn02090_c), EC 3.5.4.1, 3.5.4.21
   H2O + H+ + Creatinine <-> NH3 + N-Methylhydantoin  (cytosol)
   Genes: 47770_._28_._peg_._1365

2. 1-Pyrroline-4-hydroxy-2-carboxylate aminohydrolase (decyclizing) (rxn01635_c), EC 3.5.4.22
   NH3 + 2,5-Dioxopentanoate -> H2O + H+ + 1-Pyrroline-4-hydroxy-2-carboxylate  (cytosol)
   Genes: 47770_._28_._peg_._1367

3. L-glutamate 5-semialdehyde dehydratase (spontaneous) (rxn02374_c)
   L-Glutamate5-semialdehyde -> H2O + H+ + 1-Pyrroline-5-carboxylate  (cytosol)

4. gamma-glutamyl-gamma aminobutyric acid dehydrogenase (rxn05127_c), EC 1.2.1.-
   H2O + NADP + gamma-glutamyl-gamma-butyraldehyde -> NADPH + 2 H+ + gamma-Glutamyl-GABA  (cytosol)
   Genes: 47770_._28_._peg_._2208

5. L-Arginine iminohydrolase (rxn00395_c), EC 3.5.3.6
   H2O + L-Arginine -> NH3 + Citrulline  (cytosol)
   Genes: 47770_._28_._peg_._462 or 47770_._28_._peg_._462

6. N2-Acetyl-L-ornithine amidohydrolase (rxn00469_c), EC 3.5.1.14, 3.5.1.16
   H2O + N-Acetylornithine <-> Acetate + Ornithine  (cytosol)
   Genes: 47770_._28_._peg_._778

7. L-ornithine carboxy-lyase (putrescine-forming) (rxn00470_c), EC 4.1.1.17
   Ornithine + H+ -> CO2 + Putrescine  (cytosol)
   Genes: (47770_._28_._peg_._391 or 47770_._28_._peg_._920) or 47770_._28_._peg_._2214

8. L-Arginine:4-aminobutanoate amidinotransferase (rxn01461_c), EC 2.1.4.1
   L-Arginine + GABA <-> Ornithine + 4-Guanidinobutanoate  (cytosol)
   Genes: 47770_._28_._peg_._1589 or 47770_._28_._peg_._644

9. Carbamoyl-phosphate:L-ornithine carbamoyltransferase (rxn01019_c), EC 2.1.3.3
   Ornithine + Carbamoylphosphate -> Phosphate + H+ + Citrulline  (cytosol)
   Genes: 47770_._28_._peg_._460 or 47770_._28_._peg_._461

10. 4-aminobutanal:NAD+ 1-oxidoreductase (rxn01851_c), EC 1.2.1.-, 1.2.1.19, 1.2.1.3
   H2O + NAD + 4-Aminobutanal -> NADH + 2 H+ + GABA  (cytosol)
   Genes: 47770_._28_._peg_._2208

11. rxn05126 (rxn05126_c), EC 1.2.1.-
   H2O + NAD + gamma-glutamyl-gamma-butyraldehyde -> NADH + 2 H+ + gamma-Glutamyl-GABA  (cytosol)
   Genes: 47770_._28_._peg_._2208

12. N2-succinyl-L-arginine iminohydrolase (decarboxylating) (rxn02927_c), EC 2.6.1.69, 3.5.3.23
   2 H2O + 2 H+ + N2-Succinyl-L-arginine -> CO2 + 2 NH3 + N2-Succinyl-L-ornithine  (cytosol)
   Genes: 47770_._28_._peg_._462

Genes: 47770_._28_._peg_._1365, 47770_._28_._peg_._391, 47770_._28_._peg_._920, 47770_._28_._peg_._2214, 47770_._28_._peg_._1367, 47770_._28_._peg_._2208, 47770_._28_._peg_._462, 47770_._28_._peg_._778, 47770_._28_._peg_._1589, 47770_._28_._peg_._644, 47770_._28_._peg_._460, 47770_._28_._peg_._461